One subsystem of Bacteroides sp. 20_3 (Tharos-ux/miscoto_tp), a genome-scale metabolic model of Parabacteroides sp. 20_3: 3 reactions and 2 genes.

reaction | equation | compartment | EC | gene rule | PMID
NADPH protein-disulfide oxidoreductase | NADP+ + Protein dithiol <-> H+ + NADPH + Protein disulfide | cytosol | - | 0000000.0.peg.885 | -
RE3351C | H2O + 5-Hydroxyisourate <-> CO2 + (R)-Allantoin | cytosol | - | - | -
Peptide-methionine thioredoxin-disulfide S-oxidoreductase | H2O + Oxidized thioredoxin + Peptide-L-methionine <-> Reduced thioredoxin + Peptide-L-methionine (R)-S-oxide | cytosol | - | 0000000.0.peg.3919 | -

Genes: 0000000.0.peg.885, 0000000.0.peg.3919

Subsystem: Others